One subsystem of output_orthofinder_from_UTI89 (PaulineGHG/aucomana), a genome-scale metabolic model of an organism or community that the file does not name: 4 reactions and 3 genes.

reaction | equation | compartment | EC | gene rule | PMID
bifunctional N-acetyl glucosamine-1-phosphate uridyltransferase/glucosamine-1-phosphate acetyltransferase | acetyl-CoA + α-D-glucosamine 1-phosphate => N-acetyl-α-D-glucosamine 1-phosphate + CoA + H+ | cytosol | - | LF82_0845 | -
bifunctional N-acetyl glucosamine-1-phosphate uridyltransferase/glucosamine-1-phosphate acetyltransferase | UTP + H+ + N-acetyl-α-D-glucosamine 1-phosphate => UDP-N-acetyl-α-D-glucosamine + diphosphate | cytosol | - | LF82_0845 | -
glucose-6-phosphate isomerase | D-glucopyranose 6-phosphate <=> β-D-fructofuranose 6-phosphate | cytosol | - | LF82_1629 | -
L-glutamine:D-fructose-6-phosphate aminotransferase | β-D-fructofuranose 6-phosphate + L-glutamine <=> D-glucosamine 6-phosphate + L-glutamate | cytosol | - | LF82_0844 | -

Subsystem: UDP-N-acetyl-D-glucosamine biosynthesis I